Fatty acid biosynthesis in Mycobacterium arupense
Subsystem of 342002.0 (lanl/friendlyNets), a genome-scale metabolic model of Mycobacterium arupense. It holds 30 reactions and 26 genes.
The model file names no subsystems; reactions are grouped by the subsystem or pathway that their identifiers have in BiGG, VMH, KEGG or MetaCyc, so a group may be only a fragment of its pathway.

- (2E)-Dodecenoyl-[acp] + NADH + 2 H+ -> Dodecanoyl-ACP + NAD in the cytosol. Dodecanoyl-[acyl-carrier protein]:malonyl-CoA C-acyltransferase(decarboxylating, oxoacyl- and enoyl-reducing) (EC 1.3.1.9, 2.3.1.86), encoded by WP_046189411.1.
- Dodecanoyl-ACP + Malonyl-acyl-carrierprotein- -> 3-oxotetradecanoyl-acp + CO2 + ACP in the cytosol. dodecanoyl-[acyl-carrier-protein]:malonyl-[acyl-carrier-protein] C-acyltransferase (decarboxylating) (EC 2.3.1.179, 2.3.1.180, 2.3.1.41), encoded by WP_046188314.1.
- HMA + NADP <-> NADPH + 3-oxotetradecanoyl-acp in the cytosol. (3R)-3-Hydroxytetradecanoyl-[acyl-carrier-protein]:NADP+ oxidoreductase (EC 1.1.1.100, 2.3.1.85, 2.3.1.86), encoded by WP_046189412.1 or WP_046188352.1 or WP_046189290.1.
- H+ + Malonyl-CoA + ACP <-> CoA + Malonyl-acyl-carrierprotein- in the cytosol. Malonyl-CoA:[acyl-carrier-protein] S-malonyltransferase (EC 2.3.1.39, 2.3.1.85, 2.3.1.86), encoded by WP_082103896.1 or WP_264002350.1 or WP_276037750.1 or WP_276037255.1.
- Butyryl-ACP + Malonyl-acyl-carrierprotein- -> 3-Oxohexanoyl-[acp] + CO2 + ACP in the cytosol. butyryl-[acyl-carrier protein]:malonyl-[acyl-carrier-protein] C-acyltransferase (decarboxylating) (EC 2.3.1.179, 2.3.1.180, 2.3.1.41), encoded by WP_046188314.1.
- D-3-Hydroxyhexanoyl-[acp] + NADP <-> NADPH + 3-Oxohexanoyl-[acp] in the cytosol. (3R)-3-Hydroxyhexanoyl-[acyl-carrier-protein]:NADP+ oxidoreductase (EC 1.1.1.100, 2.3.1.85, 2.3.1.86), encoded by WP_046189412.1 or WP_046188352.1 or WP_046189290.1.
- Acetyl-CoA + ACP <-> CoA + Acetyl-ACP in the cytosol. acetyl-CoA:[acyl-carrier-protein] S-acetyltransferase (EC 2.3.1.179, 2.3.1.180, 2.3.1.38), encoded by WP_082103896.1.
- Acetyl-ACP + Malonyl-acyl-carrierprotein- -> CO2 + Acetoacetyl-ACP + ACP in the cytosol. Acyl-[acyl-carrier-protein]:malonyl-[acyl-carrier-protein] C-acyltransferase (decarboxylating) (EC 2.3.1.179, 2.3.1.180, 2.3.1.41), encoded by WP_046188314.1.
- (R)-3-Hydroxybutanoyl-[acyl-carrier protein] + NADP <-> NADPH + Acetoacetyl-ACP in the cytosol. (3R)-3-Hydroxybutanoyl-[acyl-carrier protein]:NADP+ oxidoreductase (EC 1.1.1.100, 2.3.1.85, 2.3.1.86), encoded by WP_046189412.1 or WP_046188352.1 or WP_046189290.1.
- Hexanoyl-ACP + H+ + Malonyl-acyl-carrierprotein- -> 3-oxooctanoyl-acp + CO2 + ACP in the cytosol. hexanoyl-[acyl-carrier protein]:malonyl-[acyl-carrier-protein] C-acyltransferase (decarboxylating) (EC 2.3.1.179, 2.3.1.180, 2.3.1.41), encoded by WP_046188314.1.
- (R)-3-Hydroxyoctanoyl-[acyl-carrier protein] + NADP <-> NADPH + H+ + 3-oxooctanoyl-acp in the cytosol. (3R)-3-Hydroxyoctanoyl-[acyl-carrier-protein]:NADP+ oxidoreductase (EC 1.1.1.100, 2.3.1.85, 2.3.1.86), encoded by WP_046189412.1 or WP_046188352.1 or WP_046189290.1.
- Acetyl-CoA + Malonyl-acyl-carrierprotein- -> Acetoacetyl-ACP + CoA + CO2 in the cytosol. FabH (EC 2.3.1.180), encoded by WP_046187822.1 or WP_046189764.1.
- Decanoyl-ACP + Malonyl-acyl-carrierprotein- -> 3-oxododecanoyl-acp + CO2 + ACP in the cytosol. Decanoyl-[acyl-carrier protein]:malonyl-[acyl-carrier-protein] C-acyltransferase (decarboxylating) (EC 2.3.1.179, 2.3.1.180, 2.3.1.41), encoded by WP_046188314.1.
- D-3-Hydroxydodecanoyl-[acp] + NADP <-> NADPH + 3-oxododecanoyl-acp in the cytosol. (3R)-3-Hydroxydodecanoyl-[acyl-carrier-protein]:NADP+ oxidoreductase (EC 1.1.1.100, 2.3.1.85, 2.3.1.86), encoded by WP_046189412.1 or WP_046188352.1 or WP_046189290.1.
- Myristoyl-ACP + Malonyl-acyl-carrierprotein- -> CO2 + 3-oxohexadecanoyl-acp + ACP in the cytosol. Tetradecanoyl-[acyl-carrier protein]:malonyl-[acyl-carrier-protein] C-acyltransferase (decarboxylating) (EC 2.3.1.179, 2.3.1.180, 2.3.1.41), encoded by WP_046188314.1.
- R-3-hydroxypalmitoyl-acyl-carrierprotein- + NADP <-> 3-oxohexadecanoyl-acp + NADPH in the cytosol. (3R)-3-Hydroxypalmitoyl-[acyl-carrier-protein]:NADP+ oxidoreductase (EC 1.1.1.100, 2.3.1.85, 2.3.1.86), encoded by WP_046189412.1 or WP_046188352.1 or WP_046189290.1.
- Octanoyl-ACP + Malonyl-acyl-carrierprotein- -> CO2 + 3-oxodecanoyl-acp + ACP in the cytosol. Octanoyl-[acyl-carrier protein]:malonyl-[acyl-carrier-protein] C-acyltransferase (decarboxylating) (EC 2.3.1.179, 2.3.1.180, 2.3.1.41), encoded by WP_046188314.1.
- (R)-3-Hydroxydecanoyl-[acyl-carrier protein] + NADP <-> 3-oxodecanoyl-acp + NADPH + H+ in the cytosol. (3R)-3-Hydroxydecanoyl-[acyl-carrier-protein]:NADP+ oxidoreductase (EC 1.1.1.100, 2.3.1.85, 2.3.1.86), encoded by WP_046189412.1 or WP_046188352.1 or WP_046189290.1.
- H2O + Dodecanoyl-ACP -> H+ + ddca + ACP in the cytosol. Dodecanoyl-[acyl-carrier-protein] hydrolase (EC 3.1.2.14, 3.1.2.21), encoded by WP_046190368.1.
- (2E)-Decenoyl-[acp] + NADH + 2 H+ -> NAD + Decanoyl-ACP in the cytosol. Decanoyl-[acyl-carrier protein]:malonyl-CoA C-acyltransferase(decarboxylating, oxoacyl- and enoyl-reducing) (EC 1.3.1.9, 2.3.1.86), encoded by WP_046189411.1.
- H2O + Decanoyl-ACP -> Decanoate + H+ + ACP in the cytosol. fatty-acyl-ACP hydrolase (EC 3.1.2.-, 3.1.2.14), encoded by WP_046190368.1.
- But-2-enoyl-[acyl-carrier protein] + NADH + 2 H+ -> NAD + Butyryl-ACP in the cytosol. Butyryl-[acyl-carrier protein]:malonyl-CoA C-acyltransferase(decarboxylating, oxoacyl- and enoyl-reducing) (EC 1.3.1.9, 2.3.1.86), encoded by WP_046189411.1.
- (2E)-Octenoyl-[acp] + NADH + H+ -> NAD + Octanoyl-ACP in the cytosol. Octanoyl-[acyl-carrier protein]:malonyl-CoA C-acyltransferase(decarboxylating, oxoacyl- and enoyl-reducing) (EC 1.3.1.9, 2.3.1.86), encoded by WP_046189411.1.
- Octanoyl-ACP + H2O -> octanoate + H+ + ACP in the cytosol. fatty-acyl-ACP hydrolase (EC 3.1.2.-, 3.1.2.14), encoded by WP_046190368.1.
- ATP + Acetyl-CoA + H2CO3 -> ADP + Phosphate + H+ + Malonyl-CoA in the cytosol. Acetyl-CoA:carbon-dioxide ligase (ADP-forming) (EC 6.4.1.2), encoded by WP_276037326.1 or WP_046189167.1 or WP_276037326.1.
- (2E)-Hexadecenoyl-[acp] + NADH + H+ -> NAD + hexadecanoyl-acp in the cytosol. Hexadecanoyl-[acyl-carrier protein]:malonyl-CoA C-acyltransferase(decarboxylating, oxoacyl- and enoyl-reducing) (EC 1.3.1.9, 2.3.1.86), encoded by WP_046189411.1.
- hexadecanoyl-acp + H2O -> Palmitate + ACP in the cytosol. Oleoyl-[acyl-carrier-protein] hydrolase (EC 2.3.1.85, 3.1.2.14), encoded by WP_046190368.1.
- ATP + CoA + Palmitate -> Palmitoyl-CoA + PPi + AMP + H+ in the cytosol. Palmitate:CoA ligase (AMP-forming) (EC 6.2.1.3), encoded by WP_046190761.1 or WP_046188394.1 or WP_046190896.1 or WP_276037523.1 or WP_046190636.1 or WP_276037553.1 or WP_046188305.1 or WP_046188329.1 or WP_046190747.1 or WP_052751491.1 or WP_046190045.1 or WP_046191324.1.
- (2E)-Tetradecenoyl-[acp] + NADH + 2 H+ -> NAD + Myristoyl-ACP in the cytosol. Tetradecanoyl-[acyl-carrier protein]:malonyl-CoA C-acyltransferase(decarboxylating, oxoacyl- and enoyl-reducing) (EC 1.3.1.9, 2.3.1.86), encoded by WP_046189411.1.
- (2E)-Hexenoyl-[acp] + NADH + H+ -> NAD + Hexanoyl-ACP in the cytosol. Hexanoyl-[acyl-carrier protein]:malonyl-CoA C-acyltransferase(decarboxylating, oxoacyl- and enoyl-reducing) (EC 1.3.1.9, 2.3.1.86), encoded by WP_046189411.1.